starch biosynthesis in an organism or community that the file does not name
Subsystem of output_orthofinder_from_IAI1 (PaulineGHG/aucomana), a genome-scale metabolic model of an organism or community that the file does not name. It holds 6 reactions and 5 genes.

reaction | equation | compartment | EC | gene rule | PMID
GLUC1PADENYLTRANS-RXN: glucose-1-phosphate adenylyltransferase | H+ + ATP + α-D-glucopyranose 1-phosphate => ADP-α-D-glucose + diphosphate | cytosol | - | SF3453 | -
GLYCOGENSYN-RXN: glycogen synthase | ADP-α-D-glucose + a (1→4)-α-D-glucan <=> ADP + a (1→4)-α-D-glucan | cytosol | - | SF3452 | -
RXN-14371: 1,4-alpha-glucan branching enzyme | a (1→4)-α-D-glucan => a (1,6)-α-D-glucosyl-(1,4)-α-glucan | cytosol | - | SF3455 | -
PHOSPHOGLUCMUT-RXN: phosphoglucomutase | α-D-glucopyranose 1-phosphate <=> D-glucopyranose 6-phosphate | cytosol | - | SF0605 | -
PGLUCISOM-RXN: glucosephosphate isomerase | D-glucopyranose 6-phosphate <=> β-D-fructofuranose 6-phosphate | cytosol | - | SF4180 | -
RXN-14372: 1,4-alpha-glucan branching enzyme | α-amylose => amylopectin | cytosol | - | SF3455 | -

Genes: SF3453, SF3452, SF4180, SF0605, SF3455